One subsystem of SRR9219986.asm1 (Gibbons-Lab/2021_microbiome_course_data), a genome-scale metabolic model of an organism or community that the file does not name: 7 reactions and 10 genes.
The model file names no subsystems; reactions are grouped by the subsystem or pathway that their identifiers have in BiGG, VMH, KEGG or MetaCyc, so a group may be only a fragment of its pathway.

1. CAt6
   Calcium [cytosol] + Sodium [extracellular space] <=> Calcium [extracellular space] + Sodium [cytosol]
   Genes: k141_165_122
   Rhea 29255, 29256; MetaNetX MNXR96460

2. 2-dehydro-3-deoxy-D-gluconate transport via proton symport, reversible
   2-Dehydro-3-deoxy-D-gluconate [extracellular space] + H+ [extracellular space] => 2-Dehydro-3-deoxy-D-gluconate [cytosol] + H+ [cytosol]
   Genes: k141_77_41
   Rhea 29943, 29944; MetaNetX MNXR138207

3. NAt6
   H+ [extracellular space] + Sodium [extracellular space] => H+ [cytosol] + Sodium [cytosol]
   Genes: k141_105_4 or k141_6_18

4. D sorbitol transport in via proton symport
   H+ [extracellular space] + D-Sorbitol [extracellular space] => H+ [cytosol] + D-Sorbitol [cytosol]
   Genes: k141_143_132
   MetaNetX MNXR104291

5. XANt3
   Uracil [extracellular space] + Xanthine [extracellular space] => Uracil [cytosol] + Xanthine [cytosol]
   Genes: k141_29_33

6. Major Facilitator(MFS) TCDB:2.A.18.6.3
   L-Aspartate [extracellular space] + Sodium [extracellular space] => L-Aspartate [cytosol] + Sodium [cytosol]
   Genes: k141_140_47 or k141_143_120 or k141_172_115
   MetaNetX MNXR96086

7. Major Facilitator(MFS) TCDB:2.A.1.14.6
   Sodium [extracellular space] + Phosphate [extracellular space] => Sodium [cytosol] + Phosphate [cytosol]
   Genes: k141_175_33
   MetaNetX MNXR102849

Subsystem: Secondary transporters